Organism: Bos taurus
Category: Metabolic

Description:
A triglyceride (TG, triacylglycerol, TAG, or triacylglyceride) is an ester derived from glycerol and three fatty acids. Triglycerides are the main constituents of body fat in humans and other animals, as well as vegetable fat. They are also present in the blood to enable the bidirectional transference of adipose fat and blood glucose from the liver, and are a major component of human skin oils (Wikipedia). De novo biosynthesis of triglycerides is also known as the phosphatidic acid pathway, and it is mainly associated with the liver and adipose tissue. All membrane-localized enzymes are coloured dark green in the image. First, dihydroxyacetone phosphate (or glycerone phosphate) from glycolysis is used by the cytosolic enzyme glycerol-3-phosphate dehydrogenase [NAD(+)] to synthesize sn-glycerol 3-phosphate. Second, the mitochondrial outer membrane enzyme glycerol-3-phosphate acyltransferase esterifies an acyl-group to the sn-1 position of sn-glycerol 3-phosphate to form 1-acyl-sn-glycerol 3-phosphate (lysophosphatidic acid or LPA). The next three steps are localized to the endoplasmic reticulum membrane. The enzyme 1-acyl-sn-glycerol-3-phosphate acyltransferase converts LPA into phosphatidic acid (1,2-diacyl-sn-glycerol 3-phosphate) by esterifying an acyl-group to the sn-2 position of the glycerol backbone. Next, magnesium-dependent phosphatidate phosphatase catalyzes the conversion of phosphatidic acid into diacylglycerol. Last, the enzyme diacylglycerol O-acyltransferase synthesizes triacylglycerol from diacylglycerol and a fatty acyl-CoA.

Steps:
1. NADH + Dihydroxyacetone phosphate + Hydrogen Ion => NAD + Glycerol 3-phosphate; catalysed by Glycerol-3-phosphate dehydrogenase [NAD(+)], cytoplasmic (GPD1)
2. Palmityl-CoA + Glycerol 3-phosphate => Coenzyme A + LPA(16:0/0:0); catalysed by Dihydroxyacetone phosphate acyltransferase (GNPAT)
3. Transport: LPA(16:0/0:0) [Mitochondrial Outer Membrane] => LPA(16:0/0:0) [Endoplasmic Reticulum Membrane]
4. alpha-Linolenoyl-CoA + LPA(16:0/0:0) => Coenzyme A + PA(16:0/18:3(9Z,12Z,15Z)); catalysed by 1-acyl-sn-glycerol-3-phosphate acyltransferase alpha (AGPAT1)
5. Water + PA(16:0/18:3(9Z,12Z,15Z)) => DG(16:0/18:3(9Z,12Z,15Z)/0:0) + Phosphate; catalysed by Lipin 1 (LPIN1)
6. DG(16:0/18:3(9Z,12Z,15Z)/0:0) + Stearidonoyl-CoA => TG(16:0/18:3(9Z,12Z,15Z)/18:4(6Z,9Z,12Z,15Z)) + Coenzyme A; catalysed by Diacylglycerol O-acyltransferase 1 (DGAT1)

Linked pathways:
Glycolysis via Dihydroxyacetone phosphate

Proteins:
Glycerol-3-phosphate dehydrogenase [NAD(+)], cytoplasmic (GPD1, Q5EA88); Dihydroxyacetone phosphate acyltransferase (GNPAT, A4IF87); Lipin 1 (LPIN1, E1BPE8); Diacylglycerol O-acyltransferase 1 (DGAT1, Q8MK44); 1-acyl-sn-glycerol-3-phosphate acyltransferase alpha (AGPAT1, Q95JH2)

Metabolites:
Coenzyme A; DG(16:0/18:3(9Z,12Z,15Z)/0:0); Dihydroxyacetone phosphate; Glycerol 3-phosphate; Hydrogen Ion; LPA(16:0/0:0); NAD; NADH; PA(16:0/18:3(9Z,12Z,15Z)); Palmityl-CoA; Phosphate; Stearidonoyl-CoA; TG(16:0/18:3(9Z,12Z,15Z)/18:4(6Z,9Z,12Z,15Z)); Water; alpha-Linolenoyl-CoA

Pathway: De Novo Triacylglycerol Biosynthesis TG(16:0/18:3(9Z,12Z,15Z)/18:4(6Z,9Z,12Z,15Z)) (SMP0074033, PW075049)